Pathway: Metabolic pathways - Burkholderia sp. CCGE1001 (part 3 of 10)
KEGG pathway bug01100
Organism: Burkholderia sp. CCGE1001 (Prokaryotes > Bacteria > Betaproteobacteria > Burkholderia)
The steps and any description are KEGG's general ones. This genome's genes are matched to them by orthology.

Shikimate pathway, phosphoenolpyruvate + erythrose-4P => chorismate (module M00022, complete in this genome):
(3) 3-Dehydroquinate <=> 3-Dehydroshikimate. 3-Dehydroquinate <=> 3-Dehydroshikimate + H2O (R03084, EC 4.2.1.10). Catalysed by 3-dehydroquinate dehydratase II: BC1001_3064, BC1001_4110.
(4) 3-Dehydroshikimate <=> Shikimate. Shikimate + NADP+ <=> 3-Dehydroshikimate + NADPH + H+ (R02413, EC 1.1.1.25). Catalysed by shikimate dehydrogenase: BC1001_3058, BC1001_3873, aroE (BC1001_PA6182).
(5) Shikimate <=> Shikimate 3-phosphate. ATP + Shikimate <=> ADP + Shikimate 3-phosphate (R02412, EC 2.7.1.71). Catalysed by shikimate kinase: BC1001_3236, aroK (BC1001_PA6180).
(6) Shikimate 3-phosphate <=> 5-O-(1-Carboxyvinyl)-3-phosphoshikimate. Phosphoenolpyruvate + Shikimate 3-phosphate <=> Orthophosphate + 5-O-(1-Carboxyvinyl)-3-phosphoshikimate (R03460, EC 2.5.1.19). Catalysed by 3-phosphoshikimate 1-carboxyvinyltransferase: BC1001_2633.
(7) 5-O-(1-Carboxyvinyl)-3-phosphoshikimate <=> Chorismate. 5-O-(1-Carboxyvinyl)-3-phosphoshikimate <=> Chorismate + Orthophosphate (R01714, EC 4.2.3.5). Catalysed by chorismate synthase: BC1001_2424.

Betaine degradation, bacteria, betaine => pyruvate (module M00975, complete in this genome):
(1) Betaine <=> N,N-Dimethylglycine. Betaine + NADH + H+ + Oxygen <=> N,N-Dimethylglycine + NAD+ + Formaldehyde + H2O (R13016, EC 1.14.13.251). Catalysed by glycine betaine monooxygenase A: BC1001_5844; glycine betaine monooxygenase B: BC1001_5845.
(2) N,N-Dimethylglycine <=> Sarcosine. N,N-Dimethylglycine + 2 Oxidized ferredoxin + H2O <=> Sarcosine + Formaldehyde + 2 Reduced ferredoxin + 2 H+ (R13028, EC 1.5.7.3). Catalysed by N,N-dimethylglycine/sarcosine dehydrogenase: BC1001_5840; N,N-dimethylglycine/sarcosine dehydrogenase ferredoxin subunit: BC1001_5841; N,N-dimethylglycine/sarcosine catabolism electron transfer flavoprotein subunit alpha: BC1001_5842; N,N-dimethylglycine/sarcosine catabolism electron transfer flavoprotein subunit beta: BC1001_5843.
(3) Sarcosine <=> Glycine. Sarcosine + H2O + Oxygen <=> Glycine + Formaldehyde + Hydrogen peroxide (R00610, EC 1.5.3.1). Catalysed by sarcosine oxidase, subunit alpha: BC1001_5827; sarcosine oxidase, subunit beta: BC1001_5825; sarcosine oxidase, subunit delta: BC1001_5826; sarcosine oxidase, subunit gamma: BC1001_5828. Alternatively: Sarcosine + Tetrahydrofolate + Oxygen <=> Glycine + 5,10-Methylenetetrahydrofolate + Hydrogen peroxide (R12967, EC 1.5.3.24). Catalysed by sarcosine oxidase, subunit alpha: BC1001_5827; sarcosine oxidase, subunit beta: BC1001_5825; sarcosine oxidase, subunit delta: BC1001_5826; sarcosine oxidase, subunit gamma: BC1001_5828. Alternatively: Sarcosine + 2 Oxidized ferredoxin + H2O <=> Glycine + Formaldehyde + 2 Reduced ferredoxin + 2 H+ (R13029, EC 1.5.7.3). Catalysed by N,N-dimethylglycine/sarcosine dehydrogenase: BC1001_5840; N,N-dimethylglycine/sarcosine dehydrogenase ferredoxin subunit: BC1001_5841; N,N-dimethylglycine/sarcosine catabolism electron transfer flavoprotein subunit alpha: BC1001_5842; N,N-dimethylglycine/sarcosine catabolism electron transfer flavoprotein subunit beta: BC1001_5843.
(4) Glycine <=> L-Serine. 5,10-Methylenetetrahydrofolate + Glycine + H2O <=> Tetrahydrofolate + L-Serine (R00945, EC 2.1.2.1). Catalysed by glycine hydroxymethyltransferase: BC1001_0475, BC1001_5837, glyA (BC1001_PA6239).
(5) L-Serine <=> Pyruvate. L-Serine <=> Pyruvate + Ammonia (R00220, EC 4.3.1.17, 4.3.1.19). Catalysed by L-serine dehydratase: BC1001_3500, BC1001_5824; threonine dehydratase: BC1001_0354, BC1001_1547, BC1001_1722, BC1001_4313.

UDP-MurNAc biosynthesis, Fru-6P => UDP-MurNAc (module M00995, complete in this genome):
(1) D-Fructose 6-phosphate <=> D-Glucosamine 6-phosphate. L-Glutamine + D-Fructose 6-phosphate <=> L-Glutamate + D-Glucosamine 6-phosphate (R00768, EC 2.6.1.16). Catalysed by glutamine---fructose-6-phosphate transaminase (isomerizing): BC1001_0284, BC1001_3330, BC1001_3776.
(2) D-Glucosamine 6-phosphate <=> alpha-D-Glucosamine 1-phosphate. alpha-D-Glucosamine 1-phosphate <=> D-Glucosamine 6-phosphate (R02060, EC 5.4.2.10). Catalysed by phosphoglucosamine mutase: BC1001_2499.
(3) alpha-D-Glucosamine 1-phosphate <=> N-Acetyl-alpha-D-glucosamine 1-phosphate. Acetyl-CoA + alpha-D-Glucosamine 1-phosphate <=> CoA + N-Acetyl-alpha-D-glucosamine 1-phosphate (R05332, EC 2.3.1.157). Catalysed by bifunctional UDP-N-acetylglucosamine pyrophosphorylase / glucosamine-1-phosphate N-acetyltransferase: BC1001_3331.
(4) N-Acetyl-alpha-D-glucosamine 1-phosphate <=> UDP-N-acetyl-alpha-D-glucosamine. UTP + N-Acetyl-alpha-D-glucosamine 1-phosphate <=> Diphosphate + UDP-N-acetyl-alpha-D-glucosamine (R00416, EC 2.7.7.23). Catalysed by bifunctional UDP-N-acetylglucosamine pyrophosphorylase / glucosamine-1-phosphate N-acetyltransferase: BC1001_3331.
(5) UDP-N-acetyl-alpha-D-glucosamine <=> UDP-N-acetyl-3-(1-carboxyvinyl)-D-glucosamine. Phosphoenolpyruvate + UDP-N-acetyl-alpha-D-glucosamine <=> UDP-N-acetyl-3-(1-carboxyvinyl)-D-glucosamine + Orthophosphate (R00660, EC 2.5.1.7). Catalysed by UDP-N-acetylglucosamine 1-carboxyvinyltransferase: BC1001_3201.
(6) UDP-N-acetyl-3-(1-carboxyvinyl)-D-glucosamine <=> UDP-N-acetylmuramate. UDP-N-acetylmuramate + NAD+ <=> UDP-N-acetyl-3-(1-carboxyvinyl)-D-glucosamine + NADH + H+ (R03191, EC 1.3.1.98). Catalysed by UDP-N-acetylmuramate dehydrogenase: BC1001_2856. Alternatively: UDP-N-acetylmuramate + NADP+ <=> UDP-N-acetyl-3-(1-carboxyvinyl)-D-glucosamine + NADPH + H+ (R03192, EC 1.3.1.98). Catalysed by UDP-N-acetylmuramate dehydrogenase: BC1001_2856.

Tryptophan biosynthesis, chorismate => tryptophan (module M00023, complete in this genome):
(1) Chorismate <=> Anthranilate. Chorismate + Ammonia <=> Anthranilate + Pyruvate + H2O (R00985, EC 4.1.3.27). Catalysed by anthranilate synthase component I: BC1001_3135; anthranilate synthase component II: BC1001_3136. Alternatively: Chorismate + L-Glutamine <=> Anthranilate + Pyruvate + L-Glutamate (R00986, EC 4.1.3.27). Catalysed by anthranilate synthase component I: BC1001_3135; anthranilate synthase component II: BC1001_3136.
(2) Anthranilate <=> N-(5-Phospho-D-ribosyl)anthranilate. N-(5-Phospho-D-ribosyl)anthranilate + Diphosphate <=> Anthranilate + 5-Phospho-alpha-D-ribose 1-diphosphate (R01073, EC 2.4.2.18). Catalysed by anthranilate phosphoribosyltransferase: BC1001_3137.
(3) N-(5-Phospho-D-ribosyl)anthranilate <=> 1-(2-Carboxyphenylamino)-1-deoxy-D-ribulose 5-phosphate (R03509, EC 5.3.1.24). Catalysed by phosphoribosylanthranilate isomerase: BC1001_4903.
(4) 1-(2-Carboxyphenylamino)-1-deoxy-D-ribulose 5-phosphate <=> Indoleglycerol phosphate. 1-(2-Carboxyphenylamino)-1-deoxy-D-ribulose 5-phosphate <=> Indoleglycerol phosphate + CO2 + H2O (R03508, EC 4.1.1.48). Catalysed by indole-3-glycerol phosphate synthase: BC1001_3138.
(5) Indoleglycerol phosphate <=> L-Tryptophan. L-Serine + Indoleglycerol phosphate <=> L-Tryptophan + D-Glyceraldehyde 3-phosphate + H2O (R02722, EC 4.2.1.20). Catalysed by tryptophan synthase alpha chain: BC1001_4906; tryptophan synthase beta chain: BC1001_4904.

Ornithine biosynthesis, glutamate => ornithine (module M00028, complete in this genome):
(1) L-Glutamate <=> N-Acetyl-L-glutamate. Acetyl-CoA + L-Glutamate <=> CoA + N-Acetyl-L-glutamate (R00259, EC 2.3.1.1). Catalysed by amino-acid N-acetyltransferase: BC1001_0838; glutamate N-acetyltransferase / amino-acid N-acetyltransferase: BC1001_3099; amino-acid N-acetyltransferase: BC1001_2328.
(2) N-Acetyl-L-glutamate <=> N-Acetyl-L-glutamate 5-phosphate. ATP + N-Acetyl-L-glutamate <=> ADP + N-Acetyl-L-glutamate 5-phosphate (R02649, EC 2.7.2.8). Catalysed by acetylglutamate kinase: BC1001_0079.
(3) N-Acetyl-L-glutamate 5-phosphate <=> N-Acetyl-L-glutamate 5-semialdehyde. N-Acetyl-L-glutamate 5-semialdehyde + Orthophosphate + NADP+ <=> N-Acetyl-L-glutamate 5-phosphate + NADPH + H+ (R03443, EC 1.2.1.38). Catalysed by N-acetyl-gamma-glutamyl-phosphate reductase: BC1001_3316, BC1001_4472.
(4) N-Acetyl-L-glutamate 5-semialdehyde <=> N-Acetylornithine. N-Acetylornithine + 2-Oxoglutarate <=> N-Acetyl-L-glutamate 5-semialdehyde + L-Glutamate (R02283, EC 2.6.1.11). Catalysed by acetylornithine/N-succinyldiaminopimelate aminotransferase: BC1001_2785.
(5) N-Acetylornithine <=> L-Ornithine. N-Acetylornithine + H2O <=> Acetate + L-Ornithine (R00669, EC 3.5.1.16). Catalysed by acetylornithine deacetylase: BC1001_1721, BC1001_3793. Alternatively: N-Acetylornithine + L-Glutamate <=> L-Ornithine + N-Acetyl-L-glutamate (R02282, EC 2.3.1.35). Catalysed by glutamate N-acetyltransferase / amino-acid N-acetyltransferase: BC1001_3099.

Pyrimidine degradation, uracil => beta-alanine, thymine => 3-aminoisobutanoate (module M00046, complete in this genome):
(1) Uracil <=> 5,6-Dihydrouracil. 5,6-Dihydrouracil + NAD+ <=> Uracil + NADH + H+ (R00977, EC 1.3.1.1). Catalysed by dihydropyrimidine dehydrogenase (NAD+) subunit PreT: BC1001_2386; dihydropyrimidine dehydrogenase (NAD+) subunit PreA: BC1001_2385.
(2) 5,6-Dihydrouracil <=> 3-Ureidopropionate. 5,6-Dihydrouracil + H2O <=> 3-Ureidopropionate (R02269, EC 3.5.2.2). Catalysed by dihydropyrimidinase: BC1001_2383.
(3) 3-Ureidopropionate <=> beta-Alanine. 3-Ureidopropionate + H2O <=> beta-Alanine + CO2 + Ammonia (R00905, EC 3.5.1.6). Catalysed by beta-ureidopropionase / N-carbamoyl-L-amino-acid hydrolase: BC1001_2057, BC1001_2387, BC1001_5099.
(4) New starting compound: Thymine <=> (R)-5,6-Dihydrothymine. (R)-5,6-Dihydrothymine + NAD+ <=> Thymine + NADH + H+ (R11026, EC 1.3.1.1). Catalysed by dihydropyrimidine dehydrogenase (NAD+) subunit PreT: BC1001_2386; dihydropyrimidine dehydrogenase (NAD+) subunit PreA: BC1001_2385.
(5) (R)-5,6-Dihydrothymine <=> (R)-3-Ureidoisobutyrate. (R)-5,6-Dihydrothymine + H2O <=> (R)-3-Ureidoisobutyrate (R03055, EC 3.5.2.2). Catalysed by dihydropyrimidinase: BC1001_2383.
(6) (R)-3-Ureidoisobutyrate <=> (R)-3-Amino-2-methylpropanoate. (R)-3-Ureidoisobutyrate + H2O <=> (R)-3-Amino-2-methylpropanoate + CO2 + Ammonia (R04666, EC 3.5.1.6). Catalysed by beta-ureidopropionase / N-carbamoyl-L-amino-acid hydrolase: BC1001_2057, BC1001_2387, BC1001_5099.

Glyoxylate cycle (module M00012, complete in this genome):
(1) Acetyl-CoA + Oxaloacetate <=> Citrate. Reaction R00351 (BC1001_2834, BC1001_4892, BC1001_4883, BC1001_5155), as in step 1 of module M00009.
(2) Citrate <=> cis-Aconitate. Reaction R01325 (BC1001_4880), as in step 2 of module M00009.
(3) cis-Aconitate <=> Isocitrate. Reaction R01900 (BC1001_4880), as in step 2 of module M00009.
(4) Isocitrate <=> Glyoxylate. Isocitrate <=> Succinate + Glyoxylate (R00479, EC 4.1.3.1). Catalysed by isocitrate/methylisocitrate lyase: BC1001_2195.
(5) Acetyl-CoA + Glyoxylate <=> (S)-Malate. (S)-Malate + CoA <=> Acetyl-CoA + H2O + Glyoxylate (R00472, EC 2.3.3.9). Catalysed by malate synthase: BC1001_1640.
(6) (S)-Malate <=> Oxaloacetate. Reaction R00342 (BC1001_4885), as in step 10 of module M00009.

Threonine biosynthesis, aspartate => homoserine => threonine (module M00018, complete in this genome):
(1) L-Aspartate <=> 4-Phospho-L-aspartate. Reaction R00480 (BC1001_2220), as in step 1 of module M00016.
(2) 4-Phospho-L-aspartate <=> L-Aspartate 4-semialdehyde. Reaction R02291 (BC1001_4900), as in step 2 of module M00016.
(3) L-Aspartate 4-semialdehyde <=> L-Homoserine. L-Homoserine + NAD+ <=> L-Aspartate 4-semialdehyde + NADH + H+ (R01773, EC 1.1.1.3). Catalysed by homoserine dehydrogenase: BC1001_1831. Alternatively: L-Homoserine + NADP+ <=> L-Aspartate 4-semialdehyde + NADPH + H+ (R01775, EC 1.1.1.3). Catalysed by homoserine dehydrogenase: BC1001_1831.
(4) L-Homoserine <=> O-Phospho-L-homoserine. ATP + L-Homoserine <=> ADP + O-Phospho-L-homoserine (R01771, EC 2.7.1.39). Catalysed by homoserine kinase type II: BC1001_4940.
(5) O-Phospho-L-homoserine <=> L-Threonine. O-Phospho-L-homoserine + H2O <=> L-Threonine + Orthophosphate (R01466, EC 4.2.3.1). Catalysed by threonine synthase: BC1001_0629, BC1001_1830.

Trehalose biosynthesis, D-glucose-1P => trehalose (module M00565, complete in this genome):
(1) D-Glucose 1-phosphate <=> ADP-glucose. ATP + D-Glucose 1-phosphate <=> Diphosphate + ADP-glucose (R00948, EC 2.7.7.27). Catalysed by glucose-1-phosphate adenylyltransferase: BC1001_1270.
(2) ADP-glucose <=> Amylose. ADP-glucose + Amylose <=> ADP + Amylose (R02421, EC 2.4.1.21). Catalysed by starch synthase: BC1001_1269, BC1001_3666.
(3) Amylose <=> Starch (R02110, EC 2.4.1.18). Catalysed by 1,4-alpha-glucan branching enzyme: BC1001_4921.
(4) Starch <=> Maltodextrin. Starch + n H2O <=> (n+1) Maltodextrin (R11261, EC 3.2.1.68). Catalysed by isoamylase: BC1001_3641, BC1001_4920.
(5) Maltodextrin <=> 1-alpha-D-[(1->4)-alpha-D-Glucosyl](n-1)-alpha-D-glucopyranoside (R01824, EC 5.4.99.15). Catalysed by (1->4)-alpha-D-glucan 1-alpha-D-glucosylmutase: BC1001_4917.
(6) 1-alpha-D-[(1->4)-alpha-D-Glucosyl](n-1)-alpha-D-glucopyranoside <=> alpha,alpha-Trehalose. 1-alpha-D-[(1->4)-alpha-D-Glucosyl](n-1)-alpha-D-glucopyranoside + H2O <=> alpha,alpha-Trehalose + Maltodextrin (R11256, EC 3.2.1.141). Catalysed by maltooligosyltrehalose trehalohydrolase: BC1001_4919.

Pyrimidine deoxyribonucleotide biosynthesis, UDP => dTTP (module M00938, complete in this genome):
(1) UDP <=> dUDP. Reaction R02018 (BC1001_3075, BC1001_5658, BC1001_3074), as in step 7 of module M00053.
(2) dUDP <=> dUTP. Reaction R02331 (BC1001_2257), as in step 8 of module M00053.
(3) dUTP <=> dUMP. dUTP + H2O <=> dUMP + Diphosphate (R02100, EC 3.6.1.23). Catalysed by dUTP diphosphatase: BC1001_2809.
(4) dUMP <=> dTMP. dUMP + 5,10-Methylenetetrahydrofolate <=> Dihydrofolate + dTMP (R02101, EC 2.1.1.45). Catalysed by thymidylate synthase: BC1001_2590.
(5) dTMP <=> dTDP. ATP + dTMP <=> ADP + dTDP (R02094, EC 2.7.4.9). Catalysed by dTMP kinase: BC1001_1675.
(6) dTDP <=> dTTP. ATP + dTDP <=> ADP + dTTP (R02093, EC 2.7.4.6). Catalysed by nucleoside-diphosphate kinase: BC1001_2257.

Adenine ribonucleotide degradation, AMP => Urate (module M00958, complete in this genome):
(1) AMP <=> IMP. Reaction R00181. No gene is listed for this step.
(2) IMP <=> Inosine. IMP + H2O <=> Inosine + Orthophosphate (R01126, EC 3.1.3.5). Catalysed by 5'-nucleotidase: BC1001_0353; 5'/3'-nucleotidase: BC1001_1801.
(3) From the substrate of step 1: AMP <=> Adenosine. AMP + H2O <=> Adenosine + Orthophosphate (R00183, EC 3.1.3.5). Catalysed by 5'-nucleotidase: BC1001_0353; 5'/3'-nucleotidase: BC1001_1801.
(4) Adenosine <=> Inosine. Adenosine + H2O <=> Inosine + Ammonia (R01560, EC 3.5.4.4). Catalysed by purine-nucleoside/S-methyl-5'-thioadenosine phosphorylase / adenosine deaminase: BC1001_1793.
(5) Inosine <=> Hypoxanthine. Inosine + Orthophosphate <=> Hypoxanthine + alpha-D-Ribose 1-phosphate (R01863, EC 2.4.2.1). Catalysed by purine-nucleoside/S-methyl-5'-thioadenosine phosphorylase / adenosine deaminase: BC1001_1793; purine/pyrimidine-nucleoside phosphorylase: BC1001_4973.
(6) Hypoxanthine <=> Xanthine. Hypoxanthine + NAD+ + H2O <=> Xanthine + NADH + H+ (R01768, EC 1.17.1.4). Catalysed by xanthine dehydrogenase YagR molybdenum-binding subunit: BC1001_3643, BC1001_5210; xanthine dehydrogenase YagS FAD-binding subunit: BC1001_3644, BC1001_5211; xanthine dehydrogenase small subunit: BC1001_0499, BC1001_2669; xanthine dehydrogenase large subunit: BC1001_0500, BC1001_2670; xanthine dehydrogenase YagT iron-sulfur-binding subunit: BC1001_3645, BC1001_5212.
(7) Xanthine <=> Urate. Xanthine + NAD+ + H2O <=> Urate + NADH + H+ (R02103, EC 1.17.1.4). Catalysed by xanthine dehydrogenase YagR molybdenum-binding subunit: BC1001_3643, BC1001_5210; xanthine dehydrogenase YagS FAD-binding subunit: BC1001_3644, BC1001_5211; xanthine dehydrogenase small subunit: BC1001_0499, BC1001_2669; xanthine dehydrogenase large subunit: BC1001_0500, BC1001_2670; xanthine dehydrogenase YagT iron-sulfur-binding subunit: BC1001_3645, BC1001_5212.

Guanine ribonucleotide biosynthesis, IMP => GDP,GTP (module M00050, complete in this genome):
(1) IMP <=> Xanthosine 5'-phosphate. IMP + NAD+ + H2O <=> Xanthosine 5'-phosphate + NADH + H+ (R01130, EC 1.1.1.205). Catalysed by IMP dehydrogenase: BC1001_2140.
(2) Xanthosine 5'-phosphate <=> GMP. ATP + Xanthosine 5'-phosphate + Ammonia <=> AMP + Diphosphate + GMP (R01230, EC 6.3.5.2). Catalysed by GMP synthase (glutamine-hydrolysing): BC1001_2138, BC1001_3553. Alternatively: ATP + Xanthosine 5'-phosphate + L-Glutamine + H2O <=> AMP + Diphosphate + GMP + L-Glutamate (R01231, EC 6.3.5.2). Catalysed by GMP synthase (glutamine-hydrolysing): BC1001_2138, BC1001_3553.
(3) GMP <=> GDP. ATP + GMP <=> ADP + GDP (R00332, EC 2.7.4.8). Catalysed by guanylate kinase: BC1001_2711.
(4) GDP <=> GTP. ATP + GDP <=> ADP + GTP (R00330, EC 2.7.4.6). Catalysed by nucleoside-diphosphate kinase: BC1001_2257.

Pyrimidine ribonucleotide biosynthesis, UMP => UDP/UTP,CDP/CTP (module M00052, complete in this genome):
(1) UMP <=> UDP. ATP + UMP <=> ADP + UDP (R00158, EC 2.7.4.22). Catalysed by uridylate kinase: BC1001_2162.
(2) UDP <=> UTP. ATP + UDP <=> ADP + UTP (R00156, EC 2.7.4.6). Catalysed by nucleoside-diphosphate kinase: BC1001_2257.
(3) UTP <=> CTP. ATP + UTP + Ammonia <=> ADP + Orthophosphate + CTP (R00571, EC 6.3.4.2). Catalysed by CTP synthase: BC1001_2275. Alternatively: ATP + UTP + L-Glutamine + H2O <=> ADP + Orthophosphate + CTP + L-Glutamate (R00573, EC 6.3.4.2). Catalysed by CTP synthase: BC1001_2275.
(4) CTP <=> CDP. ATP + CDP <=> ADP + CTP (R00570, EC 2.7.4.6). Catalysed by nucleoside-diphosphate kinase: BC1001_2257.

ADP-LDmanHep biosynthesis, sedoheptulose-7P => ADP-LDmanHep (module M00064, complete in this genome):
(1) Sedoheptulose 7-phosphate <=> D-glycero-beta-D-manno-Heptose 7-phosphate (R05645, EC 5.3.1.28). Catalysed by D-sedoheptulose 7-phosphate isomerase: BC1001_0134.
(2) D-glycero-beta-D-manno-Heptose 7-phosphate <=> D-glycero-beta-D-manno-Heptose 1,7-bisphosphate. ATP + D-glycero-beta-D-manno-Heptose 7-phosphate <=> ADP + D-glycero-beta-D-manno-Heptose 1,7-bisphosphate (R05646, EC 2.7.1.167). Catalysed by D-glycero-beta-D-manno-heptose-7-phosphate kinase: BC1001_1844, BC1001_2626.
(3) D-glycero-beta-D-manno-Heptose 1,7-bisphosphate <=> D-glycero-beta-D-manno-Heptose 1-phosphate. D-glycero-beta-D-manno-Heptose 1,7-bisphosphate + H2O <=> D-glycero-beta-D-manno-Heptose 1-phosphate + Orthophosphate (R05647, EC 3.1.3.82). Catalysed by D-glycero-D-manno-heptose 1,7-bisphosphate phosphatase: BC1001_0396, BC1001_5361.
(4) D-glycero-beta-D-manno-Heptose 1-phosphate <=> ADP-D-glycero-beta-D-manno-heptose. ATP + D-glycero-beta-D-manno-Heptose 1-phosphate <=> Diphosphate + ADP-D-glycero-beta-D-manno-heptose (R05644, EC 2.7.7.70). Catalysed by D-glycero-beta-D-manno-heptose 1-phosphate adenylyltransferase: BC1001_0215.
(5) ADP-D-glycero-beta-D-manno-heptose <=> ADP-L-glycero-beta-D-manno-heptose (R05176, EC 5.1.3.20). Catalysed by ADP-L-glycero-D-manno-heptose 6-epimerase: BC1001_2625.

Tyrosine degradation, tyrosine => homogentisate (module M00044, complete in this genome):
(1) L-Tyrosine <=> 3-(4-Hydroxyphenyl)pyruvate. L-Tyrosine + 2-Oxoglutarate <=> 3-(4-Hydroxyphenyl)pyruvate + L-Glutamate (R00734, EC 2.6.1.57, 2.6.1.9). Catalysed by histidinol-phosphate aminotransferase: BC1001_0297, BC1001_2635, BC1001_3198; aromatic-amino-acid transaminase: BC1001_1137, BC1001_3702.
(2) 3-(4-Hydroxyphenyl)pyruvate <=> Homogentisate. 3-(4-Hydroxyphenyl)pyruvate + Oxygen <=> Homogentisate + CO2 (R02521, EC 1.13.11.27). Catalysed by 4-hydroxyphenylpyruvate dioxygenase: BC1001_3308, BC1001_5052, BC1001_5700.
(3) Homogentisate <=> 4-Maleylacetoacetate. Homogentisate + Oxygen <=> 4-Maleylacetoacetate (R02519, EC 1.13.11.5). Catalysed by homogentisate 1,2-dioxygenase: BC1001_0489.
(4) 4-Maleylacetoacetate <=> 4-Fumarylacetoacetate (R03181, EC 5.2.1.2). Catalysed by maleylacetoacetate isomerase: BC1001_0292, BC1001_0581.
(5) 4-Fumarylacetoacetate <=> Acetoacetate + Fumarate. Acetoacetate + Fumarate <=> 4-Fumarylacetoacetate + H2O (R01364, EC 3.7.1.2). Catalysed by fumarylacetoacetase: BC1001_0490; fumarylacetoacetate (FAA) hydrolase: BC1001_0210.

Histidine degradation, histidine => N-formiminoglutamate => glutamate (module M00045, complete in this genome):
(1) L-Histidine <=> Urocanate. L-Histidine <=> Urocanate + Ammonia (R01168, EC 4.3.1.3). Catalysed by histidine ammonia-lyase: BC1001_1256, BC1001_2686, BC1001_5573.
(2) Urocanate <=> 4-Imidazolone-5-propanoate. 4-Imidazolone-5-propanoate <=> Urocanate + H2O (R02914, EC 4.2.1.49). Catalysed by urocanate hydratase: BC1001_1258.
(3) 4-Imidazolone-5-propanoate <=> N-Formimino-L-glutamate. 4-Imidazolone-5-propanoate + H2O <=> N-Formimino-L-glutamate (R02288, EC 3.5.2.7). Catalysed by imidazolonepropionase: BC1001_1260.
(4) N-Formimino-L-glutamate <=> N-Formyl-L-glutamate. N-Formimino-L-glutamate + H2O <=> N-Formyl-L-glutamate + Ammonia (R02286, EC 3.5.3.13). Catalysed by formimidoylglutamate deiminase: BC1001_1261.
(5) N-Formyl-L-glutamate <=> L-Glutamate. N-Formyl-L-glutamate + H2O <=> Formate + L-Glutamate (R00525, EC 3.5.1.68). Catalysed by N-formylglutamate deformylase: BC1001_1262.

Pantothenate biosynthesis, valine/L-aspartate => pantothenate (module M00119, complete in this genome):
(1) L-Valine <=> 3-Methyl-2-oxobutanoic acid. Reaction R01214 (BC1001_2928), as in step 5 of module M00019.
(2) 3-Methyl-2-oxobutanoic acid <=> 2-Dehydropantoate. 5,10-Methylenetetrahydrofolate + 3-Methyl-2-oxobutanoic acid + H2O <=> Tetrahydrofolate + 2-Dehydropantoate (R01226, EC 2.1.2.11). Catalysed by 3-methyl-2-oxobutanoate hydroxymethyltransferase: BC1001_0455.
(3) 2-Dehydropantoate <=> (R)-Pantoate. (R)-Pantoate + NADP+ <=> 2-Dehydropantoate + NADPH + H+ (R02472, EC 1.1.1.169). Catalysed by 2-dehydropantoate 2-reductase: BC1001_0556, BC1001_3700, BC1001_3869, BC1001_4215, BC1001_5192.
(4) New starting compound: L-Aspartate <=> beta-Alanine. L-Aspartate <=> beta-Alanine + CO2 (R00489, EC 4.1.1.11). Catalysed by aspartate 1-decarboxylase: BC1001_0769.
(5) (R)-Pantoate + beta-Alanine <=> Pantothenate. ATP + (R)-Pantoate + beta-Alanine <=> AMP + Diphosphate + Pantothenate (R02473, EC 6.3.2.1). Catalysed by pantoate--beta-alanine ligase: BC1001_0770.

Coenzyme A biosynthesis, pantothenate => CoA (module M00120, complete in this genome):
(1) Pantothenate <=> D-4'-Phosphopantothenate. ATP + Pantothenate <=> ADP + D-4'-Phosphopantothenate (R03018, EC 2.7.1.33). Catalysed by type III pantothenate kinase: BC1001_0217.
(2) D-4'-Phosphopantothenate <=> (R)-4'-Phosphopantothenoyl-L-cysteine. CTP + D-4'-Phosphopantothenate + L-Cysteine <=> CMP + Diphosphate + (R)-4'-Phosphopantothenoyl-L-cysteine (R04231, EC 6.3.2.5). Catalysed by phosphopantothenoylcysteine decarboxylase / phosphopantothenate---cysteine ligase: BC1001_2807.
(3) (R)-4'-Phosphopantothenoyl-L-cysteine <=> Pantetheine 4'-phosphate. (R)-4'-Phosphopantothenoyl-L-cysteine <=> Pantetheine 4'-phosphate + CO2 (R03269, EC 4.1.1.36). Catalysed by phosphopantothenoylcysteine decarboxylase / phosphopantothenate---cysteine ligase: BC1001_2807.
(4) Pantetheine 4'-phosphate <=> Dephospho-CoA. ATP + Pantetheine 4'-phosphate <=> Diphosphate + Dephospho-CoA (R03035, EC 2.7.7.3). Catalysed by pantetheine-phosphate adenylyltransferase: BC1001_0295.
(5) Dephospho-CoA <=> CoA. ATP + Dephospho-CoA <=> ADP + CoA (R00130, EC 2.7.1.24). Catalysed by dephospho-CoA kinase: BC1001_3094.

Biotin biosynthesis, pimeloyl-ACP/CoA => biotin (module M00123, complete in this genome):
(1) Pimeloyl-[acyl-carrier protein] <=> 8-Amino-7-oxononanoate. Pimeloyl-[acyl-carrier protein] + L-Alanine <=> 8-Amino-7-oxononanoate + Acyl-carrier protein + CO2 (R10124, EC 2.3.1.47). Catalysed by 8-amino-7-oxononanoate synthase: BC1001_0170.
(2) New starting compound: Pimeloyl-CoA <=> 8-Amino-7-oxononanoate. Pimeloyl-CoA + L-Alanine <=> 8-Amino-7-oxononanoate + CoA + CO2 (R03210, EC 2.3.1.47). Catalysed by 8-amino-7-oxononanoate synthase: BC1001_0170.
(3) 8-Amino-7-oxononanoate <=> 7,8-Diaminononanoate. S-Adenosyl-L-methionine + 8-Amino-7-oxononanoate <=> S-Adenosyl-4-methylthio-2-oxobutanoate + 7,8-Diaminononanoate (R03231, EC 2.6.1.62). Catalysed by adenosylmethionine---8-amino-7-oxononanoate aminotransferase: BC1001_0171.
(4) 7,8-Diaminononanoate <=> Dethiobiotin. ATP + 7,8-Diaminononanoate + CO2 <=> ADP + Orthophosphate + Dethiobiotin (R03182, EC 6.3.3.3). Catalysed by dethiobiotin synthetase: BC1001_0169.
(5) Dethiobiotin <=> Biotin. Dethiobiotin + Sulfur donor + 2 S-Adenosyl-L-methionine + 2 e- + 2 H+ <=> Biotin + 2 L-Methionine + 2 5'-Deoxyadenosine (R01078, EC 2.8.1.6). Catalysed by biotin synthase: BC1001_0168.

Homoprotocatechuate degradation, homoprotocatechuate => 2-oxohept-3-enedioate (module M00533, complete in this genome):
(1) 3,4-Dihydroxyphenylacetate <=> 2-Hydroxy-5-carboxymethylmuconate semialdehyde. 3,4-Dihydroxyphenylacetate + Oxygen <=> 2-Hydroxy-5-carboxymethylmuconate semialdehyde (R03303, EC 1.13.11.15). Catalysed by 3,4-dihydroxyphenylacetate 2,3-dioxygenase: BC1001_5333.
(2) 2-Hydroxy-5-carboxymethylmuconate semialdehyde <=> 5-Carboxymethyl-2-hydroxymuconate. 2-Hydroxy-5-carboxymethylmuconate semialdehyde + NAD+ + H2O <=> 5-Carboxymethyl-2-hydroxymuconate + NADH + H+ (R04418, EC 1.2.1.60). Catalysed by 5-carboxymethyl-2-hydroxymuconic-semialdehyde dehydrogenase: BC1001_5334.
(3) 5-Carboxymethyl-2-hydroxymuconate <=> 5-Carboxy-2-oxohept-3-enedioate (R04379, EC 5.3.3.10). Catalysed by 5-carboxymethyl-2-hydroxymuconate isomerase: BC1001_5332.
(4) 5-Carboxy-2-oxohept-3-enedioate <=> 2-Hydroxyhepta-2,4-dienedioate. 5-Carboxy-2-oxohept-3-enedioate <=> 2-Hydroxyhepta-2,4-dienedioate + CO2 (R04380, EC 4.1.1.68). Catalysed by 5-oxopent-3-ene-1,2,5-tricarboxylate decarboxylase / 2-hydroxyhepta-2,4-diene-1,7-dioate isomerase: BC1001_5335, BC1001_5336.
(5) 2-Hydroxyhepta-2,4-dienedioate <=> 2-Oxohept-3-enedioate. 2-Oxohept-3-enedioate <=> 2-Hydroxyhepta-2,4-dienedioate (R04134, EC 5.3.3.-). Catalysed by 5-oxopent-3-ene-1,2,5-tricarboxylate decarboxylase / 2-hydroxyhepta-2,4-diene-1,7-dioate isomerase: BC1001_5335, BC1001_5336.

Galactonate degradation, De Ley-Doudoroff pathway, galactonate => glycerate-3P (module M00552, complete in this genome):
(1) D-Galactonate <=> 2-Dehydro-3-deoxy-D-galactonate. D-Galactonate <=> 2-Dehydro-3-deoxy-D-galactonate + H2O (R03033, EC 4.2.1.6). Catalysed by galactonate dehydratase: BC1001_1631, BC1001_2951.
(2) 2-Dehydro-3-deoxy-D-galactonate <=> 2-Dehydro-3-deoxy-6-phospho-D-galactonate. ATP + 2-Dehydro-3-deoxy-D-galactonate <=> ADP + 2-Dehydro-3-deoxy-6-phospho-D-galactonate (R03387, EC 2.7.1.58). Catalysed by 2-dehydro-3-deoxygalactonokinase: BC1001_3054.
(3) 2-Dehydro-3-deoxy-6-phospho-D-galactonate <=> D-Glyceraldehyde 3-phosphate. 2-Dehydro-3-deoxy-6-phospho-D-galactonate <=> Pyruvate + D-Glyceraldehyde 3-phosphate (R01064, EC 4.1.2.21). Catalysed by 2-dehydro-3-deoxyphosphogalactonate aldolase: BC1001_3053.
(4) D-Glyceraldehyde 3-phosphate <=> 3-Phospho-D-glyceroyl phosphate. Reaction R01061 (BC1001_3033), as in step 3 of module M00165.
(5) 3-Phospho-D-glyceroyl phosphate <=> 3-Phospho-D-glycerate. Reaction R01512 (BC1001_2925), as in step 2 of module M00165.

Arginine succinyltransferase pathway, arginine => glutamate (module M00879, complete in this genome):
(1) L-Arginine <=> N2-Succinyl-L-arginine. Succinyl-CoA + L-Arginine <=> CoA + N2-Succinyl-L-arginine (R00832, EC 2.3.1.109). Catalysed by arginine N-succinyltransferase: BC1001_1285, BC1001_1286.
(2) N2-Succinyl-L-arginine <=> N2-Succinyl-L-ornithine. N2-Succinyl-L-arginine + 2 H2O <=> N2-Succinyl-L-ornithine + CO2 + 2 Ammonia (R04189, EC 3.5.3.23). Catalysed by succinylarginine dihydrolase: BC1001_1288.
(3) N2-Succinyl-L-ornithine <=> N-Succinyl-L-glutamate 5-semialdehyde. N2-Succinyl-L-ornithine + 2-Oxoglutarate <=> N-Succinyl-L-glutamate 5-semialdehyde + L-Glutamate (R04217, EC 2.6.1.81). Catalysed by succinylornithine aminotransferase: BC1001_1284.
(4) N-Succinyl-L-glutamate 5-semialdehyde <=> N-Succinyl-L-glutamate. N-Succinyl-L-glutamate 5-semialdehyde + NAD+ + H2O <=> N-Succinyl-L-glutamate + NADH + H+ (R05049, EC 1.2.1.71). Catalysed by succinylglutamic semialdehyde dehydrogenase: BC1001_1287.
(5) N-Succinyl-L-glutamate <=> L-Glutamate. N-Succinyl-L-glutamate + H2O <=> L-Glutamate + Succinate (R00411, EC 3.5.1.96). Catalysed by succinylglutamate desuccinylase: BC1001_1289.

Adenine ribonucleotide biosynthesis, IMP => ADP,ATP (module M00049, complete in this genome):
(1) IMP <=> N6-(1,2-Dicarboxyethyl)-AMP. GTP + IMP + L-Aspartate <=> GDP + Orthophosphate + N6-(1,2-Dicarboxyethyl)-AMP (R01135, EC 6.3.4.4). Catalysed by adenylosuccinate synthase: BC1001_2243.
(2) N6-(1,2-Dicarboxyethyl)-AMP <=> AMP. N6-(1,2-Dicarboxyethyl)-AMP <=> Fumarate + AMP (R01083, EC 4.3.2.2). Catalysed by adenylosuccinate lyase: BC1001_3009.
(3) AMP <=> ADP. ATP + AMP <=> 2 ADP (R00127, EC 2.7.4.3). Catalysed by adenylate kinase: BC1001_2848.
(4) ADP <=> ATP. ATP + NDP <=> ADP + Nucleoside triphosphate (R00331, EC 2.7.4.6). Catalysed by nucleoside-diphosphate kinase: BC1001_2257.

CMP-KDO biosynthesis, ribulose-5P => CMP-KDO (module M00063, complete in this genome):
(1) D-Ribulose 5-phosphate <=> D-Arabinose 5-phosphate. D-Arabinose 5-phosphate <=> D-Ribulose 5-phosphate (R01530, EC 5.3.1.13). Catalysed by arabinose-5-phosphate isomerase: BC1001_0316.
(2) D-Arabinose 5-phosphate <=> 3-Deoxy-D-manno-octulosonate 8-phosphate. 3-Deoxy-D-manno-octulosonate 8-phosphate + Orthophosphate <=> Phosphoenolpyruvate + D-Arabinose 5-phosphate + H2O (R03254, EC 2.5.1.55). Catalysed by 2-dehydro-3-deoxyphosphooctonate aldolase (KDO 8-P synthase): BC1001_2274.
(3) 3-Deoxy-D-manno-octulosonate 8-phosphate <=> 3-Deoxy-D-manno-octulosonate. 3-Deoxy-D-manno-octulosonate 8-phosphate + H2O <=> 3-Deoxy-D-manno-octulosonate + Orthophosphate (R03350, EC 3.1.3.45). Catalysed by 3-deoxy-D-manno-octulosonate 8-phosphate phosphatase (KDO 8-P phosphatase): BC1001_0315.
(4) 3-Deoxy-D-manno-octulosonate <=> CMP-3-deoxy-D-manno-octulosonate. CTP + 3-Deoxy-D-manno-octulosonate <=> Diphosphate + CMP-3-deoxy-D-manno-octulosonate (R03351, EC 2.7.7.38). Catalysed by 3-deoxy-manno-octulosonate cytidylyltransferase (CMP-KDO synthetase): BC1001_2847.

Entner-Doudoroff pathway, glucose-6P => glyceraldehyde-3P + pyruvate (module M00008, complete in this genome):
(1) beta-D-Glucose 6-phosphate <=> D-Glucono-1,5-lactone 6-phosphate. Reaction R02736 (BC1001_0785, BC1001_4708, BC1001_5632, BC1001_5953), as in step 1 of module M00004.
(2) D-Glucono-1,5-lactone 6-phosphate <=> 6-Phospho-D-gluconate. Reaction R02035 (BC1001_0784, BC1001_0953), as in step 2 of module M00004.
(3) 6-Phospho-D-gluconate <=> 2-Dehydro-3-deoxy-6-phospho-D-gluconate. 6-Phospho-D-gluconate <=> 2-Dehydro-3-deoxy-6-phospho-D-gluconate + H2O (R02036, EC 4.2.1.12). Catalysed by phosphogluconate dehydratase: BC1001_3013.
(4) 2-Dehydro-3-deoxy-6-phospho-D-gluconate <=> D-Glyceraldehyde 3-phosphate + Pyruvate (R05605, EC 4.1.2.14). Catalysed by 2-dehydro-3-deoxyphosphogluconate aldolase / (4S)-4-hydroxy-2-oxoglutarate aldolase: BC1001_3012.
